One subsystem of AGORA2 Streptococcus pneumoniae GA52306, a genome-scale metabolic model of Streptococcus pneumoniae GA52306, version 2.01: 19 reactions and 7 genes.

1. Amylomaltase (maltotriose), EC 2.4.1.25
   Maltose + maltotriose => D-glucose + Maltotetraose  (cytosol)
   Genes: SPAR115_RS13375

2. beta-glucosidase (methyl-alpha-D-glucoside), EC 3.2.1.21
   Water + alpha-Methyl-D-glucoside <=> D-glucose + methanol  (cytosol)
   Genes: SPAR115_RS04705 or SPAR115_RS12870

3. beta-glucosidase, EC 3.2.1.21
   Water + beta-Methylglucoside <=> D-glucose + methanol  (cytosol)
   Genes: SPAR115_RS12870 or SPAR115_RS04705

4. Amylomaltase (maltotetraose), EC 2.4.1.25
   Maltose + Maltotetraose => D-glucose + maltopentaose  (cytosol)
   Genes: SPAR115_RS13375

5. Amylomaltase (maltopentaose), EC 2.4.1.25
   Maltose + maltopentaose => D-glucose + Maltohexaose  (cytosol)
   Genes: SPAR115_RS13375

6. Amylomaltase (maltohexaose), EC 2.4.1.25
   Maltose + Maltohexaose => D-glucose + maltoheptaose  (cytosol)
   Genes: SPAR115_RS13375

7. Maltodextrin phosphorylase (maltoheptaose), EC 2.4.1.1
   maltoheptaose + hydrogenphosphate <=> D-Glucose 1-phosphate + Maltohexaose  (cytosol)
   Genes: SPAR115_RS13370

8. Maltodextrin phosphorylase (maltopentaose), EC 2.4.1.1
   maltopentaose + hydrogenphosphate <=> D-Glucose 1-phosphate + Maltotetraose  (cytosol)
   Genes: SPAR115_RS13370

9. Maltodextrin phosphorylase (maltohexaose), EC 2.4.1.1
   Maltohexaose + hydrogenphosphate <=> D-Glucose 1-phosphate + maltopentaose  (cytosol)
   Genes: SPAR115_RS13370

10. Alpha-Amylase, Extracellular (Glygn2 -> Glygn4)
   glycogen, structure 2 (glycogenin-1,6-{7[1,4-Glc], 4[1,4-Glc]}) + 8 Water => 8 D-glucose + glycogen, structure 4 (glycogenin-1,6-{2[1,4-Glc], [1,4-Glc]})  (extracellular space)

11. Oligo-1, 6-Glucosidase (Glygn4 -> Glygn5), Extracellular
   glycogen, structure 4 (glycogenin-1,6-{2[1,4-Glc], [1,4-Glc]}) + Water => D-glucose + glycogen, structure 5 (glycogenin-2[1,4-Glc])  (extracellular space)

12. Glucoamylase, Extracellular (Glygn5 -> Malt)
   glycogen, structure 5 (glycogenin-2[1,4-Glc]) + Water => Tyr-194 of apo-glycogenin protein (primer for glycogen synthesis) + Maltose  (extracellular space)

13. 1,4-beta-D-Glucan glucohydrolase, EC 3.2.1.21
   cellobiose + Water => 2 D-glucose  (cytosol)
   Genes: SPAR115_RS12870 or SPAR115_RS04705

14. beta-fructofuranosidase, EC 3.2.1.26
   Water + Sucrose 6-phosphate => D-Fructose + D-Glucose 6-phosphate  (cytosol)

15. glycogen synthase (ADPGlc), EC 2.4.1.21
   ADP alpha-D-glucoside(2-) => ADP + Glycogen + proton  (cytosol)
   Genes: SPAR115_RS08545

16. glycogen phosphorylase
   Glycogen + hydrogenphosphate => D-Glucose 1-phosphate  (cytosol)
   Genes: SPAR115_RS13370

17. Alpha-Glucosidase, EC 3.2.1.20
   Water + Maltose => 2 D-glucose  (cytosol)
   Genes: SPAR115_RS04875

18. maltose-6-phosphate hydrolase, EC 3.2.1.122
   Water + Maltose 6-phosphate => D-Glucose 6-phosphate + D-glucose  (cytosol)

19. trehalose-6-phosphate hydrolase, EC 3.2.1.93
   Water + alpha,alpha-Trehalose 6-phosphate => D-Glucose 6-phosphate + D-glucose  (cytosol)
   Genes: SPAR115_RS11950

Genes: SPAR115_RS13375, SPAR115_RS12870, SPAR115_RS04705, SPAR115_RS13370, SPAR115_RS08545, SPAR115_RS04875, SPAR115_RS11950

Subsystem: Starch and sucrose metabolism